# Pyruvate metabolism - Rhodococcus sp. PAMC28705
KEGG pathway rhpm00620
Organism: Rhodococcus sp. PAMC28705 (Prokaryotes > Bacteria > Actinomycetota > Rhodococcus)
Projected from a reference pathway through KEGG orthologs, so not all of it need apply to this organism.
Only part of this genome's gene assignments is listed here.
Class: Metabolism > Carbohydrate metabolism

Reactions
Pyruvate + Thiamin diphosphate => 2-(alpha-Hydroxyethyl)thiamine diphosphate. Pyruvate + Thiamin diphosphate <=> 2-(alpha-Hydroxyethyl)thiamine diphosphate + CO2 (R00014, EC 1.2.4.1). Catalysed by pyruvate dehydrogenase E1 component: aceE (E5769_16320).
2-(alpha-Hydroxyethyl)thiamine diphosphate + Enzyme N6-(lipoyl)lysine <=> [Dihydrolipoyllysine-residue acetyltransferase] S-acetyldihydrolipoyllysine + Thiamin diphosphate (R03270, EC 1.2.4.1). Catalysed by pyruvate dehydrogenase E1 component: aceE.
Enzyme N6-(dihydrolipoyl)lysine <=> Enzyme N6-(lipoyl)lysine. Enzyme N6-(dihydrolipoyl)lysine + NAD+ <=> Enzyme N6-(lipoyl)lysine + NADH + H+ (R07618, EC 1.8.1.4). Catalysed by dihydrolipoyl dehydrogenase: lpdA (E5769_00560).
Phosphoenolpyruvate => Pyruvate. ATP + Pyruvate <=> ADP + Phosphoenolpyruvate (R00200, EC 2.7.1.40). Catalysed by pyruvate kinase: pyk (E5769_15360).
Acetyl-CoA => Acetoacetyl-CoA. 2 Acetyl-CoA <=> CoA + Acetoacetyl-CoA (R00238, EC 2.3.1.9). Catalysed by acetyl-CoA C-acetyltransferase: E5769_05845, E5769_18235.
Acetyl-CoA => alpha-Isopropylmalate. alpha-Isopropylmalate + CoA <=> Acetyl-CoA + 3-Methyl-2-oxobutanoic acid + H2O (R01213, EC 2.3.3.13). Catalysed by 2-isopropylmalate synthase: leuA (E5769_02325).
Phosphoenolpyruvate => Pyruvate. Nucleoside triphosphate + Pyruvate <=> NDP + Phosphoenolpyruvate (R02320, EC 2.7.1.40). Catalysed by pyruvate kinase: pyk.
Acetaldehyde <=> Acetyl-CoA. Acetaldehyde + CoA + NAD+ <=> Acetyl-CoA + NADH + H+ (R00228, EC 1.2.1.10). Catalysed by acetaldehyde dehydrogenase: E5769_06565.
